Vitamin B6 metabolism in Bacteroides fragilis
Subsystem of . (ModelSEED/MicrobiomeNotebooks), a genome-scale metabolic model of Bacteroides fragilis. It holds 10 reactions and 8 genes.
The model file names no subsystems; reactions are grouped by the subsystem or pathway that their identifiers have in BiGG, VMH, KEGG or MetaCyc, so a group may be only a fragment of its pathway.

1. pyridoxine 5'-phosphate synthase, EC 2.6.99.2
   1-deoxy-D-xylulose5-phosphate + 3-Amino-2-oxopropyl phosphate -> 2 H2O + Phosphate + H+ + Pyridoxine phosphate  (cytosol)
   Genes: DNPFAC_00605

2. Pyridoxine 5-phosphate:oxygen oxidoreductase (deaminating), EC 1.4.3.5
   O2 + Pyridoxine phosphate -> Pyridoxal phosphate + H2O2  (cytosol)
   Genes: DNPFAC_09705 or DNPFAC_10715

3. NAD-dependent threonine 4-phosphate dehydrogenase, EC 1.1.1.262
   NAD + 4-(Phosphonooxy)-threonine <-> NADH + H+ + 2-Amino-3-oxo-4-phosphonooxybutyrate  (cytosol)
   Genes: DNPFAC_09385

4. 4-phospho-D-erythronate:NAD+ 2-oxidoreductase, EC 1.1.1.290
   NAD + 4-Phosphoerythronate <-> NADH + H+ + 2-Oxo-3-hydroxy-4-phosphobutanoate  (cytosol)
   Genes: DNPFAC_04740

5. O-Phospho-4-hydroxy-L-threonine:2-oxoglutarate aminotransferase, EC 2.6.1.52
   2-Oxoglutarate + 4-(Phosphonooxy)-threonine <-> L-Glutamate + 2-Oxo-3-hydroxy-4-phosphobutanoate  (cytosol)
   Genes: DNPFAC_14755

6. ATP:pyridoxal 5'-phosphotransferase, EC 2.7.1.35
   ATP + Pyridoxal -> ADP + Pyridoxal phosphate + H+  (cytosol)
   Genes: DNPFAC_22655

7. O-Phospho-4-hydroxy-L-threonine phospho-lyase (adding water), EC 4.2.3.1
   H2O + 4-(Phosphonooxy)-threonine -> Phosphate + 4-Hydroxy-L-threonine  (cytosol)
   Genes: DNPFAC_07065

8. ATP:pyridoxine 5'-phosphotransferase, EC 2.7.1.-, 2.7.1.35
   ATP + Pyridoxol -> ADP + H+ + Pyridoxine phosphate  (cytosol)
   Genes: DNPFAC_22655

9. ATP:pyridoxal 5'-phosphotransferase, EC 2.7.1.35
   ATP + PM -> ADP + H+ + Pyridoxamine phosphate  (cytosol)
   Genes: DNPFAC_22655

10. Pyridoxamine-5'-phosphate:oxygen oxidoreductase (deaminating), EC 1.4.3.5
   H2O + O2 + Pyridoxamine phosphate -> NH3 + Pyridoxal phosphate + H2O2  (cytosol)
   Genes: DNPFAC_09705 or DNPFAC_10715

Genes: DNPFAC_00605, DNPFAC_09705, DNPFAC_10715, DNPFAC_09385, DNPFAC_04740, DNPFAC_22655, DNPFAC_07065, DNPFAC_14755